Cardiolipin Biosynthesis CL(16:1(8Z)/20:4(5Z,8Z,11Z,14Z)/18:1(8Z)/18:1(8Z)) (SMP0640175)

Organism: Rattus norvegicus
Category: Metabolite Pathway / Metabolic
Propagated by homology from SMP0209328

Summary:
Cardiolipin (CL) is an important component of the inner mitochondrial membrane where it constitutes about 20% of the total lipid composition. It is essential for the optimal function of numerous enzymes that are involved in mitochondrial energy metabolism (Wikipedia). Cardiolipin biosynthesis occurs mainly in the mitochondria, but there also exists an alternative synthesis route for CDP-diacylglycerol that takes place in the endoplasmic reticulum. This second route may supplement this pathway. All membrane-localized enzymes are coloured dark green in the image. First, dihydroxyacetone phosphate (or glycerone phosphate) from glycolysis is used by the cytosolic enzyme glycerol-3-phosphate dehydrogenase [NAD(+)] to synthesize sn-glycerol 3-phosphate. Second, the mitochondrial outer membrane enzyme glycerol-3-phosphate acyltransferase esterifies an acyl-group to the sn-1 position of sn-glycerol 3-phosphate to form 1-acyl-sn-glycerol 3-phosphate (lysophosphatidic acid or LPA). Third, the enzyme 1-acyl-sn-glycerol-3-phosphate acyltransferase converts LPA into phosphatidic acid (PA or 1,2-diacyl-sn-glycerol 3-phosphate) by esterifying an acyl-group to the sn-2 position of the glycerol backbone. PA is then transferred to the inner mitochondrial membrane to continue cardiolipin synthesis. Fourth, magnesium-dependent phosphatidate cytidylyltransferase catalyzes the conversion of PA into CDP-diacylglycerol. Fifth, CDP-diacylglycerol--glycerol-3-phosphate 3-phosphatidyltransferase synthesizes phosphatidylglycerophosphate (PGP). Sixth, phosphatidylglycerophosphatase and protein-tyrosine phosphatase dephosphorylates PGP to form phosphatidylglycerol (PG). Last, cardiolipin synthase catalyzes the synthesis of cardiolipin by transferring a phosphatidyl group from a second CDP-diacylglycerol to PG. It requires a divalent metal cation cofactor.

References:
PMID 15057822, PMID 22673903